One subsystem of Gut microbiome atlas model msp_0321, a genome-scale metabolic model of [Clostridium] sp. CAG:411 (metagenomic species pangenome msp_0321): 5 reactions.
The model file names no subsystems; reactions are grouped by the subsystem or pathway that their identifiers have in BiGG, VMH, KEGG or MetaCyc, so a group may be only a fragment of its pathway.

1. ATP:D-fructose-6-phosphate 1-phosphotransferase, EC 2.7.1.11
   ATP + D-fructose-6-phosphate -> ADP + D-fructose-1,6-bisphosphate  (cytosol)

2. D-Fructose-1,6-bisphosphate D-glyceraldehyde-3-phosphate-lyase, EC 4.1.2.13
   D-fructose-1,6-bisphosphate <-> Glycerone-phosphate + Glyceraldehyde3-phosphate  (cytosol)

3. Hydrogen:(acceptor) oxidoreductase, EC 1.12.98.1
   Coenzyme F420 + H2 -> Reduced coenzyme F420  (cytosol)

4. rxn07849, EC 1.2.99.5
   H2O + Formylmethanofuran <-> Formate + Methanofuran  (cytosol)

5. Formate:NADP+ oxidoreductase, EC 1.2.1.43
   NADP + Formate -> NADPH + CO2  (cytosol)

Subsystem: Methane metabolism